Chlorocyclohexane and chlorobenzene degradation in Coxiella burnetii
Subsystem of 777.26 (emmamglass/PATHGENN), a genome-scale metabolic model of Coxiella burnetii. It holds 9 reactions and 3 genes.
The model file names no subsystems; reactions are grouped by the subsystem or pathway that their identifiers have in BiGG, VMH, KEGG or MetaCyc, so a group may be only a fragment of its pathway.
The model names genes by KEGG entries, such as cbs:COXBURSA331_A1370. These are probably homologs, not this organism's own genes.

1. 1,3,4,6-Tetrachloro-1,4-cyclohexadiene chlorohydrolase, EC 3.8.1.5
   1,3,4,6-Tetrachloro-1,4-cyclohexadiene + H2O <=> H+ + Cl- + 2,4,5-Trichloro-2,5-cyclohexadiene-1-ol  (cytosol)
   Genes: cbs:COXBURSA331_A1370 or dia:Dtpsy_1592

2. LINB2-RXN, EC 3.8.1.5
   2,4,5-Trichloro-2,5-cyclohexadiene-1-ol + H2O <=> 2,5-Dichloro-2,5-cyclohexadiene-1,4-diol + H+ + Cl-  (cytosol)
   Genes: cbs:COXBURSA331_A1370 or dia:Dtpsy_1592

3. beta-hexachlorocyclohexane halidohydrolase, EC 3.8.1.5
   beta-BHC + H2O <=> beta-2,3,4,5,6-Pentachlorocyclohexanol + H+ + Cl-  (cytosol)
   Genes: cbs:COXBURSA331_A1370 or dia:Dtpsy_1592

4. beta-2,3,4,5,6-Pentachlorocyclohexanol halidohydrolase, EC 3.8.1.5
   H2O + beta-2,3,4,5,6-Pentachlorocyclohexanol <=> beta-2,3,5,6-Tetrachloro-1,4-cyclohexanediol + H+ + Cl-  (cytosol)
   Genes: cbs:COXBURSA331_A1370 or dia:Dtpsy_1592

5. 4-carboxymethylenebut-2-en-4-olide lactonohydrolase, EC 3.1.1.45
   trans-4-Carboxymethylenebut-2-en-4-olide + H2O <=> Maleylacetate + H+  (cytosol)
   Genes: aba:Acid345_2787

6. 4-Carboxymethylenebut-2-en-4-olide lactonohydrolase, EC 3.1.1.45
   4-Carboxymethylenebut-2-en-4-olide + H2O <=> H+ + Maleylacetate  (cytosol)
   Genes: aba:Acid345_2787

7. 4-carboxymethylenebut-2-en-4-olide lactonohydrolase, EC 3.1.1.45
   2,5-Dichloro-carboxymethylenebut-2-en-4-olide + H2O => 2,5-Dichloro-4-oxohex-2-enedioate + H+  (cytosol)
   Genes: aba:Acid345_2787

8. 2,3,5-trichlorodienelactone lactonohydrolase, EC 3.1.1.45
   2,3,5-Trichlorodienelactone + H2O => 2,3,5-Trichloromaleylacetate + H+  (cytosol)
   Genes: aba:Acid345_2787

9. Protoanemonin lactonohydrolase, EC 3.1.1.45
   Protoanemonin + H2O <=> cis-Acetylacrylate + H+  (cytosol)
   Genes: aba:Acid345_2787

Genes: cbs:COXBURSA331_A1370, dia:Dtpsy_1592, aba:Acid345_2787